One subsystem of Marvinbryantia_formatexigens_I_52_DSM_14469 (opencobra/cobratoolbox), a genome-scale metabolic model of Marvinbryantia formatexigens: 10 reactions and 5 genes.

- 5-amino-1-(5-phospho-D-ribosyl)imidazole-4-carboxylate + H+ -> 5-amino-1-(5-phospho-D-ribosyl)imidazole + CO2 in the cytosol. 5aizc decarboxylase, encoded by 478749.5.peg.2672.
- 5-Hydroxy-2-oxo-4-ureido-2,5-dihydro-1H-imidazole-5-carboxylate + H+ -> (R)-Allantoin + CO2 in the cytosol. R06605 (unclear reaction, KEGG), no gene assigned.
- 5-Hydroxy-2-oxo-4-ureido-2,5-dihydro-1H-imidazole-5-carboxylate + H+ -> Allantoin + CO2 in the cytosol. 2-oxo-4-hydroxy-4-carboxy-5-ureidoimidazoline decarboxylase, no gene assigned.
- 5-Hydroxyisourate + H2O <-> Allantoin + CO2 in the cytosol. RE3352C, no gene assigned.
- 2-deoxyadenosine + phosphate <-> 2-Deoxy-D-ribose 1-phosphate + Adenine in the cytosol. Purine-Nucleoside Phosphorylase (Deoxyadenosine) (EC 2.4.2.1), encoded by 478749.5.peg.2540 or 478749.5.peg.3061.
- Deoxyguanosine + phosphate <-> 2-Deoxy-D-ribose 1-phosphate + Guanine in the cytosol. Purine-Nucleoside Phosphorylase (Deoxyguanosine) (EC 2.4.2.1, 2.4.2.4), encoded by 478749.5.peg.2540 or 478749.5.peg.3061.
- Deoxyinosine + phosphate <-> 2-Deoxy-D-ribose 1-phosphate + Hypoxanthine in the cytosol. Purine-Nucleoside Phosphorylase (Deoxyinosine) (EC 2.4.2.1, 2.4.2.4), encoded by 478749.5.peg.2540 or 478749.5.peg.3061.
- Inosine + phosphate <-> Hypoxanthine + alpha-D-Ribose 1-phosphate in the cytosol. Purine-Nucleoside Phosphorylase (Inosine) (EC 2.4.2.1, 2.4.2.15), encoded by 478749.5.peg.2540 or 478749.5.peg.3061.
- Guanosine + phosphate <-> Guanine + alpha-D-Ribose 1-phosphate in the cytosol. Purine-Nucleoside Phosphorylase (Guanosine) (EC 2.4.2.1, 2.4.2.15), encoded by 478749.5.peg.2540 or 478749.5.peg.3061.
- Diphosphate + Xanthosine 5-phosphate <-> 5-Phospho-alpha-D-ribose 1-diphosphate + Xanthine in the cytosol. Xanthine phosphoribosyltransferase, reversible, encoded by 478749.5.peg.2097 and 478749.5.peg.3291.

Subsystem: Purine catabolism